eciCW773-isozyme (HanhanXioyoge/ECOMAP): Transport, Outer Membrane Porin
Organism: Corynebacterium glutamicum ATCC 13032
57 reactions and 6 genes.
The model file names no subsystems; reactions are grouped by the subsystem or pathway that their identifiers have in BiGG, VMH, KEGG or MetaCyc, so a group may be only a fragment of its pathway.

- meso-2,6-Diaminoheptanedioate [extracellular space] <=> meso-2,6-Diaminoheptanedioate [cytosol]. meso-2,6-Diaminoheptanedioate transport via diffusion, no gene assigned.
- 3'-AMP [extracellular space] <=> 3'-AMP [cytosol]. 3AMP transport via diffusion, no gene assigned.
- 3'-cmp [extracellular space] <=> 3'-cmp [cytosol]. 3CMP transport via diffusion, no gene assigned.
- 3'-GMP [extracellular space] <=> 3'-GMP [cytosol]. 3GMP transport via diffusion, no gene assigned.
- 3'-UMP [extracellular space] <=> 3'-UMP [cytosol]. 3UMP transport via diffusion, no gene assigned.
- 4-Aminobutanoate [extracellular space] <=> 4-Aminobutanoate [cytosol]. 4-aminobutyrate transport via diffusion, encoded by Cgl1027.
- N-Acetyl-D-glucosamine 1-phosphate [extracellular space] <=> N-Acetyl-D-glucosamine 1-phosphate [cytosol]. N-acetyl-D-glucosamine 1-phosphate transport via diffusion, no gene assigned.
- N-Acetyl-D-glucosamine [extracellular space] <=> N-Acetyl-D-glucosamine [cytosol]. N-Acetyl-D-glucosamine transport via diffusion, no gene assigned.
- N-Acetyl-D-mannosamine [extracellular space] <=> N-Acetyl-D-mannosamine [cytosol]. N-acetyl-D-mannosamine transport via diffusion, no gene assigned.
- O-Acetyl-L-serine [extracellular space] <=> O-Acetyl-L-serine [cytosol]. O-Acetyl-L-serine transport via diffusion, no gene assigned.
- D-Alanyl-D-alanine [extracellular space] <=> D-Alanyl-D-alanine [cytosol]. D-alanyl-D-alanine (DalaDala) transport via diffusion, no gene assigned.
- L-Alanine [extracellular space] <=> L-Alanine [cytosol]. L-alanine transport via diffusion, no gene assigned.
- AMP [extracellular space] <=> AMP [cytosol]. AMP transport via diffusion, no gene assigned.
- beta-Alanine [extracellular space] <=> beta-Alanine [cytosol]. beta-alanine transport via diffusion, no gene assigned.
- Cys-Gly [extracellular space] <=> Cys-Gly [cytosol]. L-Cysteinylglycine transport via diffusion, no gene assigned.
- Citrate [extracellular space] <=> Citrate [cytosol]. citrate transport via diffusion, no gene assigned.
- Cu+ [extracellular space] <=> Cu+ [cytosol]. copper (Cu+1) transport via diffusion, no gene assigned.
- Hydrogen cyanide [extracellular space] <=> Hydrogen cyanide [cytosol]. Cyanide transport via diffusion, no gene assigned.
- D-Alanine [extracellular space] <=> D-Alanine [cytosol]. D-Alanine transport via diffusion, no gene assigned.
- dAMP [extracellular space] <=> dAMP [cytosol]. dAMP transport via diffusion, no gene assigned.
- dCMP [extracellular space] <=> dCMP [cytosol]. dCMP transport via diffusion, no gene assigned.
- dGMP [extracellular space] <=> dGMP [cytosol]. dGMP transport via diffusion, no gene assigned.
- Deoxyguanosine [extracellular space] <=> Deoxyguanosine [cytosol]. deoxyguanosine transport via diffusion, no gene assigned.
- dIMP [extracellular space] <=> dIMP [cytosol]. dIMP transport via diffusion, no gene assigned.
- Deoxyinosine [extracellular space] <=> Deoxyinosine [cytosol]. deoxyinosine transport via diffusion, no gene assigned.
- Dimethyl sulfoxide [extracellular space] <=> Dimethyl sulfoxide [cytosol]. Dimethyl sulfoxide transport via diffusion, no gene assigned.
- Dimethyl sulfide [extracellular space] <=> Dimethyl sulfide [cytosol]. Dimethyl sulfide transport via diffusion, no gene assigned.
- dTMP [extracellular space] <=> dTMP [cytosol]. dTMP transport via diffusion, no gene assigned.
- dUMP [extracellular space] <=> dUMP [cytosol]. dUMP transport via diffusion, no gene assigned.
- Ethanolamine [extracellular space] <=> Ethanolamine [cytosol]. ethanolamine transport via diffusion (extracellular), no gene assigned.
- D-Fructose 6-phosphate [extracellular space] <=> D-Fructose 6-phosphate [cytosol]. fructose 6-phosphate transport via diffusion, no gene assigned.
- Fe3+ [extracellular space] <=> Fe3+ [cytosol]. iron (III) transport via diffusion, no gene assigned.
- D-Fructose [extracellular space] <=> D-Fructose [cytosol]. D-fructose transport via diffusion, no gene assigned.
- Fumarate [extracellular space] <=> Fumarate [cytosol]. Fumarate transport via diffusion, no gene assigned.
- D-Glucose 1-phosphate [extracellular space] <=> D-Glucose 1-phosphate [cytosol]. D-glucose 1-phosphate transport via diffusion, no gene assigned.
- sn-Glycero-3-phosphoethanolamine [extracellular space] <=> sn-Glycero-3-phosphoethanolamine [cytosol]. glycero-3-phosphoethanolamine transport via diffusion, no gene assigned.
- Glycerophosphoglycerol [extracellular space] <=> Glycerophosphoglycerol [cytosol]. glycerophoglycerol transport via diffusion, no gene assigned.
- sn-Glycero-3-phospho-1-inositol [extracellular space] <=> sn-Glycero-3-phospho-1-inositol [cytosol]. glycero-3-phospho-1-inositol transport via diffusion, no gene assigned.
- Glycerophosphoserine [extracellular space] <=> Glycerophosphoserine [cytosol]. glycerophosphserine transport via diffusion, no gene assigned.
- D-Glucose 6-phosphate [extracellular space] <=> D-Glucose 6-phosphate [cytosol]. glucose 6-phosphate transport via diffusion, no gene assigned.
- alpha-D-Galactose 1-phosphate [extracellular space] <=> alpha-D-Galactose 1-phosphate [cytosol]. D-galactose 1-phosphate transport via diffusion, no gene assigned.
- D-Glucosamine 6-phosphate [extracellular space] <=> D-Glucosamine 6-phosphate [cytosol]. D-glucosamine 6-phosphate transport via diffusion, no gene assigned.
- D-Glucosamine [extracellular space] <=> D-Glucosamine [cytosol]. D-glucosamine transport via diffusion, no gene assigned.
- D-Glucuronate 1-phosphate [extracellular space] <=> D-Glucuronate 1-phosphate [cytosol]. D-glucuronate 1-phosphate transport via diffusion, no gene assigned.
- L-Glutamate [extracellular space] <=> L-Glutamate [cytosol]. L-glutamate transport via diffusion, no gene assigned.
- Glycerol 3-phosphate [extracellular space] <=> Glycerol 3-phosphate [cytosol]. Glycerol-3-phosphate transport via diffusion, no gene assigned.
- Glycine [extracellular space] <=> Glycine [cytosol]. Glycine transport via diffusion, no gene assigned.
- GMP [extracellular space] <=> GMP [cytosol]. GMP transport via diffusion, no gene assigned.
- Guanosine [extracellular space] <=> Guanosine [cytosol]. guanosine transport via diffusion, no gene assigned.
- Reduced glutathione [extracellular space] <=> Reduced glutathione [cytosol]. glutathione transport via diffusion, no gene assigned.
- Hydrogen sulfide [extracellular space] <=> Hydrogen sulfide [cytosol]. h2s transport via diffusion, no gene assigned.
- L-Homoserine [extracellular space] <=> L-Homoserine [cytosol]. L-homoserine transport via diffusion, no gene assigned.
- Sodium [extracellular space] <=> Sodium [cytosol]. sodium transport via diffusion, no gene assigned.
- Nitrate [extracellular space] <=> Nitrate [cytosol]. nitrate transport via diffusion, encoded by Cgl1190.
- Nitric oxide [extracellular space] <=> Nitric oxide [cytosol]. nitric oxide transport via diffusion, no gene assigned.
- Superoxide anion [extracellular space] <=> Superoxide anion [cytosol]. superoxide anion transport via diffusion, no gene assigned.
- O-Phospho-L-serine [extracellular space] <=> O-Phospho-L-serine [cytosol]. phospho-L-serine transport via diffusion, encoded by Cgl0296 or Cgl0575 or Cgl0876 or Cgl1093.